lane122s000542_bin.1.s (franciscozorrilla/soil_auxo): Nucleotide Salvage Pathway
Organism: an organism or community that the file does not name
90 reactions and 38 genes.
The model file names no subsystems; reactions are grouped by the subsystem or pathway that their identifiers have in BiGG, VMH, KEGG or MetaCyc, so a group may be only a fragment of its pathway.

- AMP + ATP <-> 2 ADP in the cytosol. Adenylate kinase (EC 2.7.4.3), encoded by NODE_1_length_931149_cov_187_710032_42.
- AMP + GTP <-> ADP + GDP in the cytosol. Adentylate kinase (GTP) (EC 2.7.4.10, 2.7.4.4), encoded by NODE_1_length_931149_cov_187_710032_42.
- ADPribose + H2O -> AMP + 2 H+ + Alpha-D-Ribose 5-phosphate in the cytosol. ADPribose diphosphatase (EC 3.6.1.13), encoded by NODE_10_length_131541_cov_145_015198_115.
- AMP + H2O -> Adenine + Alpha-D-Ribose 5-phosphate in the cytosol. AMP nucleosidase (EC 3.2.2.4), no gene assigned.
- Adenine + H2O + H+ -> Hypoxanthine + Ammonium in the cytosol. Adenine deaminase (EC 3.5.4.2), encoded by NODE_5_length_236978_cov_173_385697_27.
- Hypoxanthine + 5-Phospho-alpha-D-ribose 1-diphosphate -> IMP + Diphosphate in the cytosol. Hypoxanthine phosphoribosyltransferase (Hypoxanthine) (EC 2.4.2.8), encoded by NODE_17_length_41844_cov_169_415783_9.
- H2O + IMP -> Inosine + Phosphate in the cytosol. 5'-nucleotidase (IMP) (EC 3.1.3.5, 3.1.3.99), encoded by NODE_2_length_640104_cov_155_374550_76.
- ATP + Inosine -> ADP + H+ + IMP in the cytosol. Insosine kinase (EC 2.7.1.73), no gene assigned.
- Deoxyinosine + Phosphate <-> 2-Deoxy-D-ribose 1-phosphate + Hypoxanthine in the cytosol. Purine-nucleoside phosphorylase (Deoxyinosine) (EC 2.4.2.1, 2.4.2.4), no gene assigned.
- Deoxyadenosine + Phosphate <-> 2-Deoxy-D-ribose 1-phosphate + Adenine in the cytosol. Purine-nucleoside phosphorylase (Deoxyadenosine) (EC 2.4.2.1), no gene assigned.
- Deoxyguanosine + Phosphate <-> 2-Deoxy-D-ribose 1-phosphate + Guanine in the cytosol. Purine-nucleoside phosphorylase (Deoxyguanosine) (EC 2.4.2.1, 2.4.2.4), no gene assigned.
- Phosphate + Thymidine <-> 2-Deoxy-D-ribose 1-phosphate + Thymine in the cytosol. Thymidine phosphorylase (EC 2.4.2.2, 2.4.2.4), no gene assigned.
- Guanine + H2O + H+ -> Ammonium + Xanthine in the cytosol. Guanine deaminase (EC 3.5.4.3), encoded by NODE_1_length_931149_cov_187_710032_774.
- H2O + NAD+ + Xanthine -> H+ + NADH + Urate in the cytosol. Xanthine dehydrogenase (EC 1.17.1.4), encoded by NODE_5_length_236978_cov_173_385697_24.
- 5-Phospho-alpha-D-ribose 1-diphosphate + Xanthine -> Diphosphate + Xanthosine 5'-phosphate in the cytosol. Xanthine phosphoribosyltransferase (EC 2.4.2.22, 2.4.2.8), encoded by NODE_17_length_41844_cov_169_415783_9.
- H2O + Xanthosine 5'-phosphate -> Phosphate + Xanthosine in the cytosol. 5'-nucleotidase (XMP) (EC 3.1.3.5), encoded by NODE_2_length_640104_cov_155_374550_76.
- Guanine + 5-Phospho-alpha-D-ribose 1-diphosphate -> GMP + Diphosphate in the cytosol. Guanine phosphoribosyltransferase (EC 2.4.2.22, 2.4.2.7, 2.4.2.8), encoded by NODE_17_length_41844_cov_169_415783_9 or NODE_6_length_236960_cov_146_078786_102.
- ATP + GMP <-> ADP + GDP in the cytosol. Guanylate kinase (GMP:ATP) (EC 2.7.4.8), no gene assigned.
- GMP + H2O -> Guanosine + Phosphate in the cytosol. 5'-nucleotidase (GMP) (EC 3.1.3.5), encoded by NODE_2_length_640104_cov_155_374550_76.
- Guanosine + Phosphate <-> Guanine + Alpha-D-Ribose 1-phosphate in the cytosol. Purine-nucleoside phosphorylase (Guanosine) (EC 2.4.2.1, 2.4.2.15), no gene assigned.
- Phosphate + Uridine <-> Alpha-D-Ribose 1-phosphate + Uracil in the cytosol. Pyrimidine-nucleoside phosphorylase (uracil) (EC 2.4.2.2, 2.4.2.3), encoded by NODE_3_length_309738_cov_197_104995_173.
- H+ + NADH + O2 + Uracil -> NAD+ + Ureidoacrylate peracid in the cytosol. Pyrimidine oxygenase, encoded by NODE_3_length_309738_cov_197_104995_3 or (NODE_3_length_309738_cov_197_104995_180 and NODE_3_length_309738_cov_197_104995_3).
- H2O + Ureidoacrylate peracid -> Carbamate + H+ + Peroxyaminoacrylate in the cytosol. Peroxyureidoacrylate hydrolase (EC 3.5.1.110), no gene assigned.
- Carbamate + 2 H+ -> CO2 + Ammonium in the cytosol. Carbamate deaminase (EC 3.5.1.110, 4.2.1.104), spontaneous (no gene).
- NADH + Peroxyaminoacrylate -> 3-Aminoacrylate + H2O + NAD+ in the cytosol. Peroxyaminoacrylate reductase, encoded by NODE_1_length_931149_cov_187_710032_374.
- 3-Aminoacrylate + H2O + H+ -> Malonate semialdehyde + Ammonium in the cytosol. 3-aminoacrylate hydrolase (EC 3.5.1.-), encoded by NODE_10_length_131541_cov_145_015198_12.
- 5-Phospho-alpha-D-ribose 1-diphosphate + Uracil -> Diphosphate + UMP in the cytosol. Uracil phosphoribosyltransferase (EC 2.4.2.9), encoded by NODE_3_length_309738_cov_197_104995_198.
- H2O + UMP -> Phosphate + Uridine in the cytosol. 5'-nucleotidase (UMP) (EC 3.1.3.5), encoded by NODE_2_length_640104_cov_155_374550_76 or NODE_8_length_161753_cov_174_913778_85.
- ATP + UMP <-> ADP + UDP in the cytosol. UMP kinase (EC 2.7.4.14, 2.7.4.22, 2.7.4.4), no gene assigned.
- Adenine + 5-Phospho-alpha-D-ribose 1-diphosphate -> AMP + Diphosphate in the cytosol. Adenine phosphoribosyltransferase (EC 2.4.2.7, 2.4.2.8), encoded by NODE_6_length_236960_cov_146_078786_102.
- ATP + H2O + H+ -> ITP + Ammonium in the cytosol. ATP amine hydrolysis (spontaneous) (EC 3.5.4.17, 3.5.4.18), spontaneous (no gene).
- AMP + ITP <-> ADP + IDP in the cytosol. Adentylate kinase (ITP), encoded by NODE_1_length_931149_cov_187_710032_42.
- H2O + ITP -> H+ + IDP + Phosphate in the cytosol. Nucleoside-triphosphatase (ITP) (EC 3.6.1.5), encoded by NODE_17_length_41844_cov_169_415783_36.
- H2O + ITP -> H+ + IMP + Diphosphate in the cytosol. Nucleoside triphosphate pyrophosphorylase (itp) (EC 3.6.1.-, 3.6.1.8, 3.6.1.9), encoded by NODE_14_length_78212_cov_161_916043_42.
- Cytosine + H2O + H+ -> Ammonium + Uracil in the cytosol. Cytosine deaminase (EC 3.5.4.1), encoded by NODE_3_length_309738_cov_197_104995_199.
- 2 GTP -> Cyclic diguanosine monophosphate + 2 Diphosphate in the cytosol. Diguanylate cyclase, encoded by NODE_12_length_97434_cov_187_317070_36 or NODE_1_length_931149_cov_187_710032_191 or NODE_2_length_640104_cov_155_374550_419 or NODE_4_length_302355_cov_185_326345_154 or NODE_4_length_302355_cov_185_326345_251 or NODE_5_length_236978_cov_173_385697_93.
- GTP + H2O + H+ -> Ammonium + XTP in the cytosol. GTP amine hydrolysis (spontaneous), spontaneous (no gene).
- H2O + XTP -> H+ + Diphosphate + Xanthosine 5'-phosphate in the cytosol. Nucleoside triphosphate pyrophosphorylase (xtp) (EC 3.6.1.-, 3.6.1.66), encoded by NODE_14_length_78212_cov_161_916043_42.
- 5-Phosphoguanylyl(3->5)guanosine + H2O -> 2 GMP + H+ in the cytosol. Linear diguanylate phosphodiesterase, no gene assigned.
- ATP + GDP <-> ADP + GTP in the cytosol. Nucleoside-diphosphate kinase (ATP:GDP) (EC 2.7.4.6), encoded by NODE_2_length_640104_cov_155_374550_369.
- ATP + UDP <-> ADP + UTP in the cytosol. Nucleoside-diphosphate kinase (ATP:UDP) (EC 2.7.4.6), encoded by NODE_2_length_640104_cov_155_374550_369.
- H2O + UTP -> H+ + Diphosphate + UMP in the cytosol. Nucleoside triphosphate pyrophosphorylase (utp) (EC 3.6.1.8, 3.6.1.9), encoded by NODE_6_length_236960_cov_146_078786_224.
- Reduced thioredoxin + UTP -> DUTP + H2O + Oxidized thioredoxin in the cytosol. Ribonucleoside triphosphate reductase  UTP (EC 1.17.4.2), encoded by NODE_5_length_236978_cov_173_385697_144.
- DUTP + H2O -> DUMP + H+ + Diphosphate in the cytosol. DUTP diphosphatase (EC 3.6.1.-, 3.6.1.23, 3.6.1.9), encoded by NODE_2_length_640104_cov_155_374550_513 or NODE_6_length_236960_cov_146_078786_224.
- DUMP + H2O -> Deoxyuridine + Phosphate in the cytosol. 5'-nucleotidase (dUMP) (EC 3.1.3.5, 3.1.3.89), encoded by NODE_2_length_640104_cov_155_374550_76 or NODE_8_length_161753_cov_174_913778_85.
- ATP + Deoxyuridine -> ADP + DUMP + H+ in the cytosol. Deoxyuridine kinase (ATP:Deoxyuridine) (EC 2.7.1.145, 2.7.1.21), encoded by NODE_4_length_302355_cov_185_326345_262.
- ATP + DUDP <-> ADP + DUTP in the cytosol. Nucleoside-diphosphate kinase (ATP:dUDP) (EC 2.7.4.6), encoded by NODE_2_length_640104_cov_155_374550_369.
- ATP + H+ + Nicotinate D-ribonucleotide <-> Deamino-NAD+ + Diphosphate in the cytosol. Nicotinate-nucleotide adenylyltransferase (EC 2.7.7.1, 2.7.7.18), no gene assigned.
- CMP + H2O -> Cytidine + Phosphate in the cytosol. 5'-nucleotidase (CMP) (EC 3.1.3.5, 3.1.3.91), encoded by NODE_2_length_640104_cov_155_374550_76.
- Cytidine + H2O + H+ -> Ammonium + Uridine in the cytosol. Cytidine deaminase (EC 3.5.4.5), encoded by NODE_3_length_309738_cov_197_104995_72.
- AMP + H2O -> Adenosine + Phosphate in the cytosol. 5'-nucleotidase (AMP) (EC 3.1.3.5), encoded by NODE_2_length_640104_cov_155_374550_76.
- Adenosine + H2O + H+ -> Inosine + Ammonium in the cytosol. Adenosine deaminase (EC 3.5.4.4), encoded by NODE_3_length_309738_cov_197_104995_170.
- Adenosine + ATP -> ADP + AMP + H+ in the cytosol. Adenosine kinase (EC 2.7.1.20, 2.7.1.74), encoded by NODE_1_length_931149_cov_187_710032_42.
- GTP + H2O -> GDP + H+ + Phosphate in the cytosol. Nucleoside-triphosphatase (GTP) (EC 3.6.1.15, 3.6.1.5, 3.6.5.1, 3.6.5.2, 3.6.5.3, 3.6.5.4, 3.6.5.5, 3.6.5.6), encoded by NODE_17_length_41844_cov_169_415783_36.
- GTP + H2O -> GMP + H+ + Diphosphate in the cytosol. Nucleoside triphosphate pyrophosphorylase (gtp) (EC 3.6.1.-, 3.6.1.8, 3.6.1.9), encoded by NODE_6_length_236960_cov_146_078786_224 or NODE_7_length_231275_cov_158_784103_61.
- ATP + H2O -> AMP + H+ + Diphosphate in the cytosol. Nucleoside triphosphate pyrophosphorylase (atp) (EC 3.6.1.8, 3.6.1.9), encoded by NODE_6_length_236960_cov_146_078786_224.
- ADP + Reduced thioredoxin -> DADP + H2O + Oxidized thioredoxin in the cytosol. Ribonucleoside-diphosphate reductase (ADP) (EC 1.17.4.1), encoded by NODE_1_length_931149_cov_187_710032_725 or NODE_4_length_302355_cov_185_326345_64 or NODE_5_length_236978_cov_173_385697_144.
- ATP + DAMP <-> ADP + DADP in the cytosol. Deoxyadenylate kinase (EC 2.7.4.11, 2.7.4.13, 2.7.4.3), encoded by NODE_1_length_931149_cov_187_710032_42.
- ATP + DADP <-> ADP + DATP in the cytosol. Nucleoside-diphosphate kinase (ATP:dADP) (EC 2.7.4.6), encoded by NODE_2_length_640104_cov_155_374550_369.
- DATP + H2O + H+ -> DITP(4-) + Ammonium in the cytosol. DATP amine hydrolysis (spontaneous), spontaneous (no gene).
- DITP(4-) + H2O -> DIMP C10H12N4O7P + H+ + Diphosphate in the cytosol. Nucleoside triphosphate pyrophosphorylase (ditp) (EC 3.6.1.-, 3.6.1.66), encoded by NODE_14_length_78212_cov_161_916043_42.
- DIMP C10H12N4O7P + H2O -> Deoxyinosine + Phosphate in the cytosol. 5'-nucleotidase (dIMP), encoded by NODE_2_length_640104_cov_155_374550_76.
- DATP + H2O -> DAMP + H+ + Diphosphate in the cytosol. Nucleoside triphosphate pyrophosphorylase (datp) (EC 3.6.1.19, 3.6.1.9), encoded by NODE_6_length_236960_cov_146_078786_224.
- DAMP + H2O -> Deoxyadenosine + Phosphate in the cytosol. 5'-nucleotidase (dAMP) (EC 3.1.3.5, 3.1.3.89), encoded by NODE_2_length_640104_cov_155_374550_76.
- Deoxyadenosine + H2O + H+ -> Deoxyinosine + Ammonium in the cytosol. Deoxyadenosine deaminase (EC 3.5.4.4), encoded by NODE_3_length_309738_cov_197_104995_170.
- ADP + Glutaredoxin (reduced) -> DADP + Glutaredoxin (oxidized) + H2O in the cytosol. Ribonucleoside-diphosphate reductase (ADP) (glutaredoxin), encoded by NODE_4_length_302355_cov_185_326345_65 or (NODE_4_length_302355_cov_185_326345_65 and NODE_4_length_302355_cov_185_326345_66).
- GDP + Reduced thioredoxin -> DGDP + H2O + Oxidized thioredoxin in the cytosol. Ribonucleoside-diphosphate reductase (GDP) (EC 1.17.4.1), encoded by NODE_1_length_931149_cov_187_710032_725 or NODE_4_length_302355_cov_185_326345_64 or NODE_5_length_236978_cov_173_385697_144.
- ATP + DGDP <-> ADP + DGTP in the cytosol. Nucleoside-diphosphate kinase (ATP:dGDP) (EC 2.7.4.6), encoded by NODE_2_length_640104_cov_155_374550_369.
- DGTP + H2O -> DGMP + H+ + Diphosphate in the cytosol. Nucleoside triphosphate pyrophosphorylase (dgtp) (EC 3.6.1.-, 3.6.1.19, 3.6.1.9), encoded by NODE_6_length_236960_cov_146_078786_224 or NODE_7_length_231275_cov_158_784103_61.
- DGMP + H2O -> Deoxyguanosine + Phosphate in the cytosol. 5'-nucleotidase (dGMP) (EC 3.1.3.5, 3.1.3.89), encoded by NODE_2_length_640104_cov_155_374550_76.
- GDP + Glutaredoxin (reduced) -> DGDP + Glutaredoxin (oxidized) + H2O in the cytosol. Ribonucleoside-diphosphate reductase (GDP) (glutaredoxin), encoded by NODE_4_length_302355_cov_185_326345_65 or (NODE_4_length_302355_cov_185_326345_65 and NODE_4_length_302355_cov_185_326345_66).
- Reduced thioredoxin + UDP -> DUDP + H2O + Oxidized thioredoxin in the cytosol. Ribonucleoside-diphosphate reductase (UDP) (EC 1.17.4.1), encoded by NODE_1_length_931149_cov_187_710032_725 or NODE_4_length_302355_cov_185_326345_64 or NODE_5_length_236978_cov_173_385697_144.
- Glutaredoxin (reduced) + UDP -> DUDP + Glutaredoxin (oxidized) + H2O in the cytosol. Ribonucleoside-diphosphate reductase (UDP) (glutaredoxin), encoded by NODE_4_length_302355_cov_185_326345_65 or (NODE_4_length_302355_cov_185_326345_65 and NODE_4_length_302355_cov_185_326345_66).
- ATP + Reduced thioredoxin -> DATP + H2O + Oxidized thioredoxin in the cytosol. Ribonucleoside triphosphate reductase  ATP (EC 1.17.4.2), encoded by NODE_5_length_236978_cov_173_385697_144.
- GTP + Reduced thioredoxin -> DGTP + H2O + Oxidized thioredoxin in the cytosol. Ribonucleoside triphosphate reductase  GTP (EC 1.17.4.2), encoded by NODE_5_length_236978_cov_173_385697_144.
- Deoxycytidine + H2O + H+ -> Deoxyuridine + Ammonium in the cytosol. Deoxycytidine deaminase (EC 3.5.4.5), encoded by NODE_3_length_309738_cov_197_104995_72.
- ATP + DTMP <-> ADP + DTDP in the cytosol. DTMP kinase (EC 2.7.4.12, 2.7.4.13, 2.7.4.9), encoded by NODE_5_length_236978_cov_173_385697_11.
- ATP + DTDP <-> ADP + DTTP in the cytosol. Nucleoside-diphosphate kinase (ATP:dTDP) (EC 2.7.4.6), encoded by NODE_2_length_640104_cov_155_374550_369.
- DTTP + H2O -> DTMP + H+ + Diphosphate in the cytosol. Nucleoside triphosphate pyrophosphorylase (dttp) (EC 3.6.1.19, 3.6.1.9), encoded by NODE_6_length_236960_cov_146_078786_224.
- DTMP + H2O -> Phosphate + Thymidine in the cytosol. 5'-nucleotidase (dTMP) (EC 3.1.3.35, 3.1.3.5, 3.1.3.89), encoded by NODE_2_length_640104_cov_155_374550_76 or NODE_8_length_161753_cov_174_913778_85.
- ATP + Thymidine -> ADP + DTMP + H+ in the cytosol. Thymidine kinase (ATP:thymidine) (EC 2.7.1.145, 2.7.1.21), encoded by NODE_4_length_302355_cov_185_326345_262.
- ATP + CDP <-> ADP + CTP in the cytosol. Nucleoside-diphosphate kinase (ATP:CDP) (EC 2.7.4.6), encoded by NODE_2_length_640104_cov_155_374550_369.
- CTP + H2O -> CDP + H+ + Phosphate in the cytosol. Nucleoside-triphosphatase (CTP) (EC 3.6.1.15, 3.6.1.5), encoded by NODE_17_length_41844_cov_169_415783_36.
- CDP + Reduced thioredoxin -> DCDP + H2O + Oxidized thioredoxin in the cytosol. Ribonucleoside-diphosphate reductase (CDP) (EC 1.17.4.1), encoded by NODE_1_length_931149_cov_187_710032_725 or NODE_4_length_302355_cov_185_326345_64 or NODE_5_length_236978_cov_173_385697_144.
- ATP + DCDP <-> ADP + DCTP in the cytosol. Nucleoside-diphosphate kinase (ATP:dCDP) (EC 2.7.4.6), encoded by NODE_2_length_640104_cov_155_374550_369.
- DCTP + H2O -> DCMP + H+ + Diphosphate in the cytosol. Nucleoside triphosphate pyrophosphorylase (dctp) (EC 3.6.1.12, 3.6.1.65, 3.6.1.9), encoded by NODE_5_length_236978_cov_173_385697_83 or NODE_6_length_236960_cov_146_078786_224.
- DCMP + H2O -> Deoxycytidine + Phosphate in the cytosol. 5'-nucleotidase (dCMP) (EC 3.1.3.5, 3.1.3.89), encoded by NODE_2_length_640104_cov_155_374550_76.
- CDP + Glutaredoxin (reduced) -> DCDP + Glutaredoxin (oxidized) + H2O in the cytosol. Ribonucleoside-diphosphate reductase (CDP) (glutaredoxin), encoded by NODE_4_length_302355_cov_185_326345_65 or (NODE_4_length_302355_cov_185_326345_65 and NODE_4_length_302355_cov_185_326345_66).
- CTP + H2O -> CMP + H+ + Diphosphate in the cytosol. Nucleoside triphosphate pyrophosphorylase (ctp) (EC 3.6.1.65, 3.6.1.8, 3.6.1.9), encoded by NODE_5_length_236978_cov_173_385697_83 or NODE_6_length_236960_cov_146_078786_224.
- CTP + Reduced thioredoxin -> DCTP + H2O + Oxidized thioredoxin in the cytosol. Ribonucleoside triphosphate reductase  CTP (EC 1.17.4.2), encoded by NODE_5_length_236978_cov_173_385697_144.